Biotin metabolism in an organism or community that the file does not name
Subsystem of GEM_ADVE_OB3b_pMMO_RA (junwony/OB3b_GEM), a genome-scale metabolic model of an organism or community that the file does not name. It holds 4 reactions and 4 genes.
The model file names no subsystems; reactions are grouped by the subsystem or pathway that their identifiers have in BiGG, VMH, KEGG or MetaCyc, so a group may be only a fragment of its pathway.

reaction | equation | compartment | EC | gene rule | PMID
rxn02296_c0: 6-Carboxyhyxanoate:CoA ligase (AMP-forming) | ATP + CoA + Pimelate → PPi + AMP + H+ + Pimeloyl-CoA | cytosol | 6.2.1.14 | - | -
rxn02297_c0: 6-Carboxyhexanoyl-CoA:L-alanine C-carboxyhexanoyltransferase (decarboxylating) | L-Alanine + H+ + Pimeloyl-CoA → CoA + CO2 + 8-Amino-7-oxononanoate | cytosol | 2.3.1.47 | ADVE02_v2_12655 and ADVE02_v2_10266 | -
rxn02312_c0: S-Adenosyl-L-methionine:8-amino-7-oxononanoate aminotransferase | S-Adenosyl-L-methionine + 8-Amino-7-oxononanoate ⇌ 7-8-Diaminononanoate + S-Adenosyl-4-methylthio-2-oxobutanoate | cytosol | 2.6.1.62 | ADVE02_v2_10269 | -
rxn02277_c0: 7,8-Diaminononanoate:carbon-dioxide cyclo-ligase | ATP + CO2 + 7-8-Diaminononanoate → ADP + Phosphate + 3 H+ + Dethiobiotin | cytosol | 6.3.3.3 | ADVE02_v2_10267 | -

Genes: ADVE02_v2_10269, ADVE02_v2_10267, ADVE02_v2_12655, ADVE02_v2_10266